Pathway: 2-Oxocarboxylic acid metabolism - Pseudovibrio sp. FO-BEG1
KEGG pathway psf01210
Organism: Pseudovibrio sp. FO-BEG1 (Prokaryotes > Bacteria > Alphaproteobacteria > Pseudovibrio)
Genes are placed on KEGG's reference pathway by orthology. The organism may not use every step.
Class: Pathway map

## Valine/isoleucine biosynthesis, pyruvate => valine / 2-oxobutanoate => isoleucine (module M00019, complete in this genome)
1. Pyruvate => (S)-2-Acetolactate. (S)-2-Acetolactate + CO2 <=> 2 Pyruvate (R00226, EC 2.2.1.6). Catalysed by acetolactate synthase I/II/III large subunit: PSE_0847, ilvG (PSE_1423), budB (PSE_2991), PSE_4203, PSE_p0001; acetolactate synthase I/III small subunit: PSE_4204.
2. (S)-2-Acetolactate <=> 3-Hydroxy-3-methyl-2-oxobutanoic acid (R05071, EC 1.1.1.86). Catalysed by ketol-acid reductoisomerase: ilvC (PSE_4214).
3. 3-Hydroxy-3-methyl-2-oxobutanoic acid => (R)-2,3-Dihydroxy-3-methylbutanoate. (R)-2,3-Dihydroxy-3-methylbutanoate + NADP+ <=> 3-Hydroxy-3-methyl-2-oxobutanoic acid + NADPH + H+ (R04440, EC 1.1.1.86). Catalysed by ketol-acid reductoisomerase: ilvC.
* Alternative to steps 2-3: (S)-2-Acetolactate => (R)-2,3-Dihydroxy-3-methylbutanoate. (R)-2,3-Dihydroxy-3-methylbutanoate + NADP+ <=> (S)-2-Acetolactate + NADPH + H+ (R04439, EC 1.1.1.86). Catalysed by ketol-acid reductoisomerase: ilvC.
4. (R)-2,3-Dihydroxy-3-methylbutanoate => 3-Methyl-2-oxobutanoic acid. (R)-2,3-Dihydroxy-3-methylbutanoate <=> 3-Methyl-2-oxobutanoic acid + H2O (R04441, EC 4.2.1.9). Catalysed by dihydroxy-acid dehydratase: PSE_2510.
5. 3-Methyl-2-oxobutanoic acid <=> L-Valine. L-Valine + 2-Oxoglutarate <=> 3-Methyl-2-oxobutanoic acid + L-Glutamate (R01214, EC 2.6.1.42). Catalysed by branched-chain amino acid aminotransferase: ilvE (PSE_2426), ilvE (PSE_4421).
6. New starting compound: 2-Oxobutanoate => (S)-2-Aceto-2-hydroxybutanoate. Pyruvate + 2-Oxobutanoate <=> (S)-2-Aceto-2-hydroxybutanoate + CO2 (R08648, EC 2.2.1.6). Catalysed by acetolactate synthase I/II/III large subunit: PSE_0847, ilvG, budB, PSE_4203, PSE_p0001; acetolactate synthase I/III small subunit: PSE_4204.
7. (S)-2-Aceto-2-hydroxybutanoate <=> (R)-3-Hydroxy-3-methyl-2-oxopentanoate (R05069, EC 1.1.1.86). Catalysed by ketol-acid reductoisomerase: ilvC.
8. (R)-3-Hydroxy-3-methyl-2-oxopentanoate => (R)-2,3-Dihydroxy-3-methylpentanoate. (R)-2,3-Dihydroxy-3-methylpentanoate + NADP+ <=> (R)-3-Hydroxy-3-methyl-2-oxopentanoate + NADPH + H+ (R05068, EC 1.1.1.86). Catalysed by ketol-acid reductoisomerase: ilvC.
9. (R)-2,3-Dihydroxy-3-methylpentanoate => (S)-3-Methyl-2-oxopentanoic acid. (R)-2,3-Dihydroxy-3-methylpentanoate <=> (S)-3-Methyl-2-oxopentanoic acid + H2O (R05070, EC 4.2.1.9). Catalysed by dihydroxy-acid dehydratase: PSE_2510.
10. (S)-3-Methyl-2-oxopentanoic acid <=> L-Isoleucine. L-Isoleucine + 2-Oxoglutarate <=> (S)-3-Methyl-2-oxopentanoic acid + L-Glutamate (R02199, EC 2.6.1.42). Catalysed by branched-chain amino acid aminotransferase: ilvE.

## Citrate cycle, first carbon oxidation, oxaloacetate => 2-oxoglutarate (module M00010, complete in this genome)
1. Oxaloacetate + Acetyl-CoA => Citrate. Citrate + CoA <=> Acetyl-CoA + H2O + Oxaloacetate (R00351, EC 2.3.3.1). Catalysed by citrate synthase: cisY (PSE_3391), cisY (PSE_4928).
2. Citrate => Isocitrate. Citrate <=> cis-Aconitate + H2O (R01325, EC 4.2.1.3). Catalysed by aconitate hydratase: acnA (PSE_0214); aconitate hydratase 2 / 2-methylisocitrate dehydratase: acnB (PSE_0452). Then: Isocitrate <=> cis-Aconitate + H2O (R01900, EC 4.2.1.3). Catalysed by aconitate hydratase: acnA; aconitate hydratase 2 / 2-methylisocitrate dehydratase: acnB. Alternatively: Citrate <=> Isocitrate (R01324, EC 4.2.1.3). Catalysed by aconitate hydratase: acnA; aconitate hydratase 2 / 2-methylisocitrate dehydratase: acnB.
3. Isocitrate => 2-Oxoglutarate. Isocitrate + NADP+ <=> Oxalosuccinate + NADPH + H+ (R01899, EC 1.1.1.42). Catalysed by isocitrate dehydrogenase: icd (PSE_4065). Then: Oxalosuccinate <=> 2-Oxoglutarate + CO2 (R00268, EC 1.1.1.42). Catalysed by isocitrate dehydrogenase: icd. Alternatively: Isocitrate + NADP+ <=> 2-Oxoglutarate + CO2 + NADPH + H+ (R00267, EC 1.1.1.42). Catalysed by isocitrate dehydrogenase: icd.

## Ornithine biosynthesis, glutamate => ornithine (module M00028, complete in this genome)
1. L-Glutamate => N-Acetyl-L-glutamate. Acetyl-CoA + L-Glutamate <=> CoA + N-Acetyl-L-glutamate (R00259, EC 2.3.1.1). Catalysed by glutamate N-acetyltransferase / amino-acid N-acetyltransferase: PSE_0022.
2. N-Acetyl-L-glutamate => N-Acetyl-L-glutamate 5-phosphate. ATP + N-Acetyl-L-glutamate <=> ADP + N-Acetyl-L-glutamate 5-phosphate (R02649, EC 2.7.2.8). Catalysed by acetylglutamate kinase: argB (PSE_1095).
3. N-Acetyl-L-glutamate 5-phosphate => N-Acetyl-L-glutamate 5-semialdehyde. N-Acetyl-L-glutamate 5-semialdehyde + Orthophosphate + NADP+ <=> N-Acetyl-L-glutamate 5-phosphate + NADPH + H+ (R03443, EC 1.2.1.38). Catalysed by N-acetyl-gamma-glutamyl-phosphate reductase: argC (PSE_0547).
4. N-Acetyl-L-glutamate 5-semialdehyde => N-Acetylornithine. N-Acetylornithine + 2-Oxoglutarate <=> N-Acetyl-L-glutamate 5-semialdehyde + L-Glutamate (R02283, EC 2.6.1.11). Catalysed by acetylornithine/N-succinyldiaminopimelate aminotransferase: PSE_1696.
5. N-Acetylornithine => L-Ornithine. N-Acetylornithine + H2O <=> Acetate + L-Ornithine (R00669, EC 3.5.1.16). Catalysed by acetylornithine deacetylase: PSE_2517. Alternatively: N-Acetylornithine + L-Glutamate <=> L-Ornithine + N-Acetyl-L-glutamate (R02282, EC 2.3.1.35). Catalysed by glutamate N-acetyltransferase / amino-acid N-acetyltransferase: PSE_0022.

## Leucine biosynthesis, 2-oxoisovalerate => 2-oxoisocaproate (module M00432, complete in this genome)
1. 3-Methyl-2-oxobutanoic acid + Acetyl-CoA => alpha-Isopropylmalate. alpha-Isopropylmalate + CoA <=> Acetyl-CoA + 3-Methyl-2-oxobutanoic acid + H2O (R01213, EC 2.3.3.13). Catalysed by 2-isopropylmalate synthase: PSE_2664, leuA (PSE_4224).
2. alpha-Isopropylmalate => (2R,3S)-3-Isopropylmalate. alpha-Isopropylmalate <=> 2-Isopropylmaleate + H2O (R03968, EC 4.2.1.33). Catalysed by 3-isopropylmalate/(R)-2-methylmalate dehydratase large subunit: PSE_0280; 3-isopropylmalate/(R)-2-methylmalate dehydratase small subunit: PSE_0546. Then: (2R,3S)-3-Isopropylmalate <=> 2-Isopropylmaleate + H2O (R04001, EC 4.2.1.33). Catalysed by 3-isopropylmalate/(R)-2-methylmalate dehydratase large subunit: PSE_0280; 3-isopropylmalate/(R)-2-methylmalate dehydratase small subunit: PSE_0546.
3. (2R,3S)-3-Isopropylmalate => 4-Methyl-2-oxopentanoate. (2R,3S)-3-Isopropylmalate + NAD+ <=> (2S)-2-Isopropyl-3-oxosuccinate + NADH + H+ (R04426, EC 1.1.1.85). Catalysed by 3-isopropylmalate dehydrogenase: leuB (PSE_4909). Then: 4-Methyl-2-oxopentanoate + CO2 <=> (2S)-2-Isopropyl-3-oxosuccinate (R01652). Non-enzymatic.

## Isoleucine biosynthesis, pyruvate => 2-oxobutanoate (module M00535, partly present)
1. Pyruvate => (R)-2-Methylmalate. Reaction R07399. No gene is listed for this step.
2. (R)-2-Methylmalate => 2-Methylmaleate. (R)-2-Methylmalate <=> 2-Methylmaleate + H2O (R03896, EC 4.2.1.35). Catalysed by 3-isopropylmalate/(R)-2-methylmalate dehydratase large subunit: PSE_0280; 3-isopropylmalate/(R)-2-methylmalate dehydratase small subunit: PSE_0546.
3. 2-Methylmaleate => D-erythro-3-Methylmalate. 2-Methylmaleate + H2O <=> D-erythro-3-Methylmalate (R03898, EC 4.2.1.35). Catalysed by 3-isopropylmalate/(R)-2-methylmalate dehydratase large subunit: PSE_0280; 3-isopropylmalate/(R)-2-methylmalate dehydratase small subunit: PSE_0546.
4. D-erythro-3-Methylmalate => 2-Oxobutanoate. 2-Oxobutanoate + CO2 + NADH + H+ <=> D-erythro-3-Methylmalate + NAD+ (R00994, EC 1.1.1.85). Catalysed by 3-isopropylmalate dehydrogenase: leuB.

## Further reactions
* L-Aspartate => 4-Phospho-L-aspartate. ATP + L-Aspartate <=> ADP + 4-Phospho-L-aspartate (R00480, EC 2.7.2.4). Catalysed by aspartate kinase: PSE_0010.
* 4-Phospho-L-aspartate => L-Aspartate 4-semialdehyde. L-Aspartate 4-semialdehyde + Orthophosphate + NADP+ <=> 4-Phospho-L-aspartate + NADPH + H+ (R02291, EC 1.2.1.11). Catalysed by aspartate-semialdehyde dehydrogenase: asd (PSE_4900).
* Links 2-Oxoglutarate + L-Phenylalanine and L-Glutamate + Phenylpyruvate. L-Phenylalanine + 2-Oxoglutarate <=> Phenylpyruvate + L-Glutamate (R00694, EC 2.6.1.1). Catalysed by aspartate aminotransferase: aspC (PSE_4381).
* Links 2-Oxoglutarate + L-Tyrosine and L-Glutamate + 3-(4-Hydroxyphenyl)pyruvate. L-Tyrosine + 2-Oxoglutarate <=> 3-(4-Hydroxyphenyl)pyruvate + L-Glutamate (R00734, EC 2.6.1.1). Catalysed by aspartate aminotransferase: aspC.
* 2-Oxoglutarate => Succinyl-CoA. 2 Reduced ferredoxin + Succinyl-CoA + CO2 + 2 H+ <=> 2 Oxidized ferredoxin + 2-Oxoglutarate + CoA (R01197, EC 1.2.7.11, 1.2.7.3). Catalysed by 2-oxoglutarate/2-oxoacid ferredoxin oxidoreductase subunit alpha: korA (PSE_p0294); 2-oxoglutarate/2-oxoacid ferredoxin oxidoreductase subunit beta: korB (PSE_p0295).
* 2-Oxoglutarate => Succinyl-CoA. 2-Oxoglutarate + CoA + NAD+ <=> Succinyl-CoA + CO2 + NADH + H+ (R08549, EC 1.2.1.105). Catalysed by 2-oxoglutarate dehydrogenase E1 component: sucA (PSE_0617); dihydrolipoyl dehydrogenase: PSE_0619, PSE_3292; 2-oxoglutarate dehydrogenase E2 component (dihydrolipoamide succinyltransferase): sucB (PSE_0618).
* 2-Oxoadipate => Glutaryl-CoA. 2-Oxoadipate + CoA + NAD+ <=> Glutaryl-CoA + CO2 + NADH + H+ (R01933, EC 1.2.1.-). Catalysed by dihydrolipoyl dehydrogenase: PSE_0619, PSE_3292; 2-oxoglutarate dehydrogenase E2 component (dihydrolipoamide succinyltransferase): sucB.
* Pyruvate => Acetyl-CoA. Pyruvate + CoA + NAD+ <=> Acetyl-CoA + CO2 + NADH + H+ (R00209, EC 1.2.1.104). Catalysed by pyruvate dehydrogenase E1 component subunit alpha: pdhA (PSE_3296); pyruvate dehydrogenase E1 component subunit beta: pdhB (PSE_3295); pyruvate dehydrogenase E1 component: pdhA (PSE_p0087); dihydrolipoyl dehydrogenase: PSE_0619, PSE_3292; pyruvate dehydrogenase E2 component (dihydrolipoyllysine-residue acetyltransferase): pdhC (PSE_3294).
* Pyruvate => Acetyl-CoA. 2 Reduced ferredoxin + Acetyl-CoA + CO2 + 2 H+ <=> 2 Oxidized ferredoxin + Pyruvate + CoA (R01196, EC 1.2.7.11). Catalysed by 2-oxoglutarate/2-oxoacid ferredoxin oxidoreductase subunit alpha: korA; 2-oxoglutarate/2-oxoacid ferredoxin oxidoreductase subunit beta: korB.
* 3-Methyl-2-oxobutanoic acid => 2-Methylpropanoyl-CoA. 3-Methyl-2-oxobutanoic acid + CoA + NAD+ <=> 2-Methylpropanoyl-CoA + CO2 + NADH + H+ (R01210, EC 1.2.1.25). Catalysed by dihydrolipoyl dehydrogenase: PSE_0619, PSE_3292.
* 2-Oxobutanoate <=> (S)-2-Aminobutanoate. (S)-2-Aminobutanoate + 2-Oxoglutarate <=> 2-Oxobutanoate + L-Glutamate (R10991, EC 2.6.1.42). Catalysed by branched-chain amino acid aminotransferase: ilvE.
* (S)-3-Methyl-2-oxopentanoic acid => (S)-2-Methylbutanoyl-CoA. (S)-3-Methyl-2-oxopentanoic acid + CoA + NAD+ <=> (S)-2-Methylbutanoyl-CoA + CO2 + NADH + H+ (R03171, EC 1.2.1.25). Catalysed by dihydrolipoyl dehydrogenase: PSE_0619, PSE_3292.
* Oxaloacetate <=> L-Aspartate. L-Aspartate + 2-Oxoglutarate <=> Oxaloacetate + L-Glutamate (R00355, EC 2.6.1.1). Catalysed by aspartate aminotransferase: aspC.
* alpha-Isopropylmalate => (2R,3S)-3-Isopropylmalate. (2R,3S)-3-Isopropylmalate <=> alpha-Isopropylmalate (R10170, EC 4.2.1.33). Catalysed by 3-isopropylmalate/(R)-2-methylmalate dehydratase large subunit: PSE_0280; 3-isopropylmalate/(R)-2-methylmalate dehydratase small subunit: PSE_0546.
* (2R,3S)-3-Isopropylmalate => 4-Methyl-2-oxopentanoate. (2R,3S)-3-Isopropylmalate + NAD+ <=> 4-Methyl-2-oxopentanoate + CO2 + NADH + H+ (R10052, EC 1.1.1.85). Catalysed by 3-isopropylmalate dehydrogenase: leuB.
* 4-Methyl-2-oxopentanoate <=> L-Leucine. L-Leucine + 2-Oxoglutarate <=> 4-Methyl-2-oxopentanoate + L-Glutamate (R01090, EC 2.6.1.42). Catalysed by branched-chain amino acid aminotransferase: ilvE.
* 4-Methyl-2-oxopentanoate => 3-Methylbutanoyl-CoA. 4-Methyl-2-oxopentanoate + CoA + NAD+ <=> 3-Methylbutanoyl-CoA + CO2 + NADH + H+ (R01651, EC 1.2.1.25). Catalysed by dihydrolipoyl dehydrogenase: PSE_0619, PSE_3292.
* 2-(2'-Methylthio)ethylmalic acid <=> 3-(2'-Methylthio)ethylmalic acid (R08620, EC 4.2.1.170). Catalysed by 3-isopropylmalate/(R)-2-methylmalate dehydratase large subunit: PSE_0280.
* Links 2-Oxo-5-methylthiopentanoic acid and Homomethionine. 2-Oxo-5-methylthiopentanoic acid + L-Amino acid <=> Homomethionine + 2-Oxo acid (R08622, EC 2.6.1.-). Catalysed by branched-chain amino acid aminotransferase: ilvE.
* 2-(3'-Methylthio)propylmalic acid <=> 3-(3'-Methylthio)propylmalic acid (R08624, EC 4.2.1.170). Catalysed by 3-isopropylmalate/(R)-2-methylmalate dehydratase large subunit: PSE_0280.
* Links 2-Oxo-6-methylthiohexanoic acid and Dihomomethionine. 2-Oxo-6-methylthiohexanoic acid + L-Amino acid <=> Dihomomethionine + 2-Oxo acid (R08626, EC 2.6.1.-). Catalysed by branched-chain amino acid aminotransferase: ilvE.
* 2-(4'-Methylthio)butylmalic acid <=> 3-(4'-Methylthio)butylmalic acid (R08628, EC 4.2.1.170). Catalysed by 3-isopropylmalate/(R)-2-methylmalate dehydratase large subunit: PSE_0280.
* 2-(5'-Methylthio)pentylmalic acid <=> 3-(5'-Methylthio)pentylmalic acid (R08634, EC 4.2.1.170). Catalysed by 3-isopropylmalate/(R)-2-methylmalate dehydratase large subunit: PSE_0280.
* 2-(6'-Methylthio)hexylmalic acid <=> 3-(6'-Methylthio)hexylmalic acid (R08641, EC 4.2.1.170). Catalysed by 3-isopropylmalate/(R)-2-methylmalate dehydratase large subunit: PSE_0280.
* 2-(7'-Methylthio)heptylmalic acid <=> 3-(7'-Methylthio)heptylmalic acid (R08645, EC 4.2.1.170). Catalysed by 3-isopropylmalate/(R)-2-methylmalate dehydratase large subunit: PSE_0280.

## Modules complete in this genome
* Valine/isoleucine biosynthesis, pyruvate => valine / 2-oxobutanoate => isoleucine (M00019)
* Ornithine biosynthesis, glutamate => ornithine (M00028)
* Citrate cycle, first carbon oxidation, oxaloacetate => 2-oxoglutarate (M00010)
* Citrate cycle, second carbon oxidation, 2-oxoglutarate => oxaloacetate (M00011)
* Leucine biosynthesis, 2-oxoisovalerate => 2-oxoisocaproate (M00432)
* Pyruvate oxidation, pyruvate => acetyl-CoA (M00307)
